DF (cumbof/muODE): adenine salvage
Organism: an organism or community that the file does not name
9 reactions and 2 genes.

1. AMP:diphosphate phospho-D-ribosyltransferase (rxn00139_c0), EC 2.4.2.7
   PRPP + Adenine => PPi + H+ + AMP  (cytosol)
   Genes: CP102279_1_1195
   KEGG R00190; MetaNetX MNXR95482

2. IMP:diphosphate phospho-D-ribosyltransferase (rxn00836_c0), EC 2.4.2.8
   PRPP + HYXN => PPi + H+ + IMP  (cytosol)
   KEGG R01132; MetaNetX MNXR100752

3. GMP:diphosphate 5-phospho-alpha-D-ribosyltransferase (rxn00915_c0), EC 2.4.2.7
   PRPP + Guanine => PPi + H+ + GMP  (cytosol)
   Genes: CP102279_1_1195
   KEGG R01229; MetaNetX MNXR100409

4. XMP:pyrophosphate phosphoribosyltransferase (rxn01544_c0), EC 2.4.2.22
   PRPP + XAN => PPi + H+ + XMP  (cytosol)
   Genes: CP102279_1_2276
   KEGG R02142; MetaNetX MNXR105243

5. 1-(5'-Phosphoribosyl)-5-amino-4-imidazolecarboxamide:pyrophosphate phosphoribosyltransferase (rxn03039_c0), EC 2.4.2.7
   PRPP + 5-Amino-4-imidazolecarboxyamide => PPi + H+ + AICAR  (cytosol)
   Genes: CP102279_1_1195
   KEGG R04378; MetaNetX MNXR95483

6. adenine phosphoribosyltransferase (rxn12778_c0), EC 2.4.2.7
   PPi + H+ + AICAR <=> PRPP + C04051  (cytosol)
   Genes: CP102279_1_1195
   KEGG R04378; MetaNetX MNXR95483

7. 6-thioinosine 5'-monophosphate:diphosphate phospho-D-ribosyltransferase (rxn11765_c0), EC 2.4.2.8
   PRPP + Mercaptopurine <=> PPi + 6-Thioinosine 5'-monophosphate  (cytosol)
   KEGG R08237; MetaNetX MNXR95099

8. 6-methylthiopurine 5'-monophosphate ribonucleotide:diphosphate phospho-D-ribosyltransferase (rxn11766_c0), EC 2.4.2.8
   PRPP + 6-Methylmercaptopurine => PPi + 6-Methylthioinosine-5'-monophosphate  (cytosol)
   KEGG R08238; MetaNetX MNXR111796

9. 6-thioguanosine monophosphate:diphosphate phospho-D-ribosyltransferase (rxn11773_c0), EC 2.4.2.8
   PRPP + Thioguanine <=> PPi + 6-Thioguanosine monophosphate  (cytosol)
   KEGG R08245; MetaNetX MNXR104799

Genes: CP102279_1_1195, CP102279_1_2276